One subsystem of SRR9206363.asm1 (Gibbons-Lab/2021_microbiome_course_data), a genome-scale metabolic model of an organism or community that the file does not name: 28 reactions and 31 genes.
The model file names no subsystems; reactions are grouped by the subsystem or pathway that their identifiers have in BiGG, VMH, KEGG or MetaCyc, so a group may be only a fragment of its pathway.

- L-Aspartate + GTP + IMP => N6-(1,2-Dicarboxyethyl)-AMP + GDP + 2 H+ + Phosphate in the cytosol. Adenylosuccinate synthase (EC 6.3.4.4), encoded by k141_38_16. Rhea 15753, 15754; KEGG R01135; MetaNetX MNXR95495.
- N6-(1,2-Dicarboxyethyl)-AMP <=> AMP + Fumarate in the cytosol. Adenylsuccinate lyase (EC 4.3.2.2), encoded by k141_102_283. Rhea 16853, 16854; KEGG R01083; MetaNetX MNXR95493.
- (S)-2-[5-Amino-1-(5-phospho-D-ribosyl)imidazole-4-carboxamido]succinate <=> 5-Amino-1-(5-Phospho-D-ribosyl)imidazole-4-carboxamide + Fumarate in the cytosol. Adenylosuccinate lyase (EC 4.3.2.2), encoded by k141_102_283. Rhea 23920, 23921; KEGG R04559; MetaNetX MNXR108966.
- 10-Formyltetrahydrofolate + 5-Amino-1-(5-Phospho-D-ribosyl)imidazole-4-carboxamide <=> 5-Formamido-1-(5-phospho-D-ribosyl)imidazole-4-carboxamide + 5,6,7,8-Tetrahydrofolate in the cytosol. Phosphoribosylaminoimidazolecarboxamide formyltransferase (EC 2.1.2.3), encoded by k141_101_5 or k141_78_72. Rhea 22192, 22193; KEGG R04560; MetaNetX MNXR95639.
- H2O + IMP <=> 5-Formamido-1-(5-phospho-D-ribosyl)imidazole-4-carboxamide in the cytosol. IMP cyclohydrolase (EC 2.1.2.3, 3.5.4.10), encoded by k141_101_5 or k141_78_72. Rhea 18445, 18446; KEGG R01127; MetaNetX MNXR100783.
- 10-Formyltetrahydrofolate + N1-(5-Phospho-D-ribosyl)glycinamide <=> N2-Formyl-N1-(5-phospho-D-ribosyl)glycinamide + H+ + 5,6,7,8-Tetrahydrofolate in the cytosol. Phosphoribosylglycinamide formyltransferase (EC 2.1.2.2), encoded by k141_106_120 or k141_41_26 or k141_78_319 or k141_91_19. Rhea 15053, 15054; KEGG R04325; MetaNetX MNXR99623.
- ATP + N2-Formyl-N1-(5-phospho-D-ribosyl)glycinamide + L-Glutamine + H2O => ADP + 2-(Formamido)-N1-(5-phospho-D-ribosyl)acetamidine + L-Glutamate + 2 H+ + Phosphate in the cytosol. Phosphoribosylformylglycinamidine synthase (EC 6.3.5.3), encoded by k141_105_13. Rhea 17129, 17130; MetaNetX MNXR138721.
- ATP + 2-(Formamido)-N1-(5-phospho-D-ribosyl)acetamidine => ADP + 5-amino-1-(5-phospho-D-ribosyl)imidazole + H+ + Phosphate in the cytosol. Phosphoribosylaminoimidazole synthase (EC 6.3.3.1), encoded by k141_91_19. Rhea 23032, 23033; MetaNetX MNXR138720.
- 5-amino-1-(5-phospho-D-ribosyl)imidazole + ATP + Bicarbonate => 5-phosphoribosyl-5-carboxyaminoimidazole + ADP + H+ + Phosphate in the cytosol. Phosphoribosylaminoimidazole carboxylase (EC 6.3.4.18), encoded by k141_67_79 or k141_78_319. Rhea 19317, 19318; MetaNetX MNXR95644.
- 5-amino-1-(5-phospho-D-ribosyl)imidazole-4-carboxylate <=> 5-phosphoribosyl-5-carboxyaminoimidazole in the cytosol. Phosphoribosylaminoimidazole carboxylase (mutase rxn) (EC 5.4.99.18), encoded by k141_67_79. Rhea 13193, 13194; KEGG R07405; MetaNetX MNXR95645.
- (S)-Dihydroorotate + Fumarate => Orotate + Succinate in the cytosol. Fumarate dependent DHORD (EC 1.3.98.1), encoded by k141_107_87 or k141_50_37 or k141_98_240. Rhea 30059, 30060; KEGG R01867; MetaNetX MNXR97425.
- Orotidine 5'-phosphate + Diphosphate <=> Orotate + 5-Phospho-alpha-D-ribose 1-diphosphate in the cytosol. Orotate phosphoribosyltransferase (EC 2.4.2.10), encoded by k141_101_97. Rhea 10380, 10381; KEGG R01870; MetaNetX MNXR102231.
- L-Glutamine + H2O + 5-Phospho-alpha-D-ribose 1-diphosphate => L-Glutamate + Diphosphate + 5-Phospho-beta-D-ribosylamine in the cytosol. Glutamine phosphoribosyldiphosphate amidotransferase (EC 2.4.2.14), encoded by k141_49_102 or k141_78_112. Rhea 14905, 14906; KEGG R01072; MetaNetX MNXR100287.
- ATP + Glycine + 5-Phospho-beta-D-ribosylamine <=> ADP + N1-(5-Phospho-D-ribosyl)glycinamide + H+ + Phosphate in the cytosol. Phosphoribosylglycinamide synthase (EC 6.3.4.13), encoded by k141_91_19. KEGG R04144; MetaNetX MNXR103139.
- ATP + Formate + N1-(5-Phospho-D-ribosyl)glycinamide => ADP + N2-Formyl-N1-(5-phospho-D-ribosyl)glycinamide + H+ + Phosphate in the cytosol. GAR transformylase-T (EC 2.1.2.-), encoded by k141_106_120 or k141_78_319. Rhea 24829, 24830; KEGG R06974; MetaNetX MNXR100042.
- L-Aspartate + Carbamoyl phosphate => N-Carbamoyl-L-aspartate + H+ + Phosphate in the cytosol. Aspartate carbamoyltransferase (EC 2.1.3.2), encoded by k141_78_114 or k141_78_350 or (k141_68_4 and k141_78_350). Rhea 20013, 20014; KEGG R01397; MetaNetX MNXR96080.
- (S)-Dihydroorotate + H2O <=> N-Carbamoyl-L-aspartate + H+ in the cytosol. Dihydroorotase (EC 3.5.2.3), encoded by k141_101_253 or k141_68_4 or k141_78_114. Rhea 24296, 24297; KEGG R01993; MetaNetX MNXR97428.
- ATP + L-Glutamine + H2O + UTP => ADP + CTP + L-Glutamate + 2 H+ + Phosphate in the cytosol. CTP synthase (glutamine) (EC 6.3.4.2), encoded by k141_78_185. Rhea 26426, 26427; KEGG R00573; MetaNetX MNXR96945.
- (S)-Dihydroorotate + Ubiquinone-8 => Orotate + Ubiquinol-8 in the cytosol. Dihydoorotic acid dehydrogenase (quinone8), encoded by k141_107_87 or k141_98_239 or (k141_98_239 and k141_98_240). Rhea 28687, 28688; MetaNetX MNXR97418.
- (S)-Dihydroorotate + Menaquinone 8 => Menaquinol 8 + Orotate in the cytosol. Dihydroorotic acid (menaquinone-8), encoded by k141_107_87 or (k141_98_239 and k141_98_240). Rhea 29199, 29200; MetaNetX MNXR97421.
- (S)-Dihydroorotate + O2 => Hydrogen peroxide + Orotate in the cytosol. Dihydoorotic acid dehydrogenase  irreversible (EC 1.3.99.11), encoded by k141_107_87 or k141_98_240 or (k141_98_239 and k141_98_240). Rhea 15441, 15442; MetaNetX MNXR97426.
- H2O + IMP + NAD+ => H+ + NADH + Xanthosine 5'-phosphate in the cytosol. IMP dehydrogenase (EC 1.1.1.205), encoded by k141_102_297. Rhea 11708, 11709; KEGG R01130; MetaNetX MNXR100830.
- ATP + Ammonium + Xanthosine 5'-phosphate => AMP + GMP + 2 H+ + Diphosphate in the cytosol. GMP synthase (EC 6.3.5.2), encoded by k141_24_89 or k141_71_10. Rhea 18301, 18302; KEGG R01230; MetaNetX MNXR100383.
- DATP + GMP <=> DADP + GDP in the cytosol. Guanylate kinase  GMPdATP (EC 2.7.4.8), encoded by k141_42_12. MetaNetX MNXR100145.
- ATP + L-Glutamine + H2O + Xanthosine 5'-phosphate => AMP + L-Glutamate + GMP + 2 H+ + Diphosphate in the cytosol. GMP synthase (EC 6.3.5.2), encoded by k141_24_89 or k141_71_10. Rhea 11680, 11681; KEGG R01231; MetaNetX MNXR100384.
- H+ + Orotidine 5'-phosphate => CO2 + UMP in the cytosol. Orotidine-5'-phosphate decarboxylase (EC 4.1.1.23), encoded by k141_15_4. Rhea 11596, 11597; KEGG R00965; MetaNetX MNXR102190.
- 5-amino-1-(5-phospho-D-ribosyl)imidazole-4-carboxylate + L-Aspartate + ATP => (S)-2-[5-Amino-1-(5-phospho-D-ribosyl)imidazole-4-carboxamido]succinate + ADP + H+ + Phosphate in the cytosol. Phosphoribosylaminoimidazolesuccinocarboxamide synthase (EC 6.3.2.6), encoded by k141_24_131. Rhea 22628, 22629; KEGG R04591; MetaNetX MNXR108987.
- Alpha-D-Ribose 5-phosphate + Uracil <=> H2O + Pseudouridine 5 phosphate in the cytosol. YUMP synthetase, encoded by k141_91_74 or (k141_101_118 and k141_102_282). MetaNetX MNXR103310.

Genes: k141_102_283, k141_38_16, k141_101_5, k141_78_72, k141_67_79, k141_78_319, k141_78_114, k141_78_350, k141_68_4, k141_78_185, k141_107_87, k141_98_239, k141_98_240, k141_50_37, k141_101_253, k141_106_120, k141_41_26, k141_91_19, k141_42_12, k141_49_102, k141_78_112, k141_24_89, k141_71_10, k141_102_297, k141_15_4, k141_101_97, k141_24_131, k141_105_13, k141_91_74, k141_101_118, k141_102_282

Subsystem: Purine and Pyrimidine Biosynthesis